Pathway: Metabolic pathways - Pochonia chlamydosporia (part 7 of 10)
KEGG pathway pchm01100
Organism: Pochonia chlamydosporia (Eukaryotes > Fungi > Ascomycetes > Sordariomycetes)
Projected from a reference pathway through KEGG orthologs, so not all of it need apply to this organism.
Only part of this genome's gene assignments is listed here.

Further reactions
- Sulfate <=> Adenylyl sulfate. ADP + Sulfate <=> Orthophosphate + Adenylyl sulfate (R00530, EC 2.7.7.5). Catalysed by sulfate adenylyltransferase (ADP) / ATP adenylyltransferase: VFPPC_02199.
- Adenylyl sulfate <=> P1,P4-Bis(5'-adenosyl)tetraphosphate. Adenylyl sulfate + ATP <=> Sulfate + P1,P4-Bis(5'-adenosyl)tetraphosphate (R01618, EC 2.7.7.53). Catalysed by sulfate adenylyltransferase (ADP) / ATP adenylyltransferase: VFPPC_02199.
- AMP <=> Adenosine. ATP + Adenosine <=> ADP + AMP (R00185, EC 2.7.1.20). Catalysed by adenosine kinase: VFPPC_15578.
- AMP <=> Adenine. AMP + Diphosphate <=> Adenine + 5-Phospho-alpha-D-ribose 1-diphosphate (R00190, EC 2.4.2.7). Catalysed by adenine phosphoribosyltransferase: VFPPC_04622.
- P1,P4-Bis(5'-adenosyl)tetraphosphate <=> ADP. ADP + ATP <=> Orthophosphate + P1,P4-Bis(5'-adenosyl)tetraphosphate (R00126, EC 2.7.7.53). Catalysed by sulfate adenylyltransferase (ADP) / ATP adenylyltransferase: VFPPC_02199.
- ATP <=> 3',5'-Cyclic AMP. ATP <=> 3',5'-Cyclic AMP + Diphosphate (R00089, EC 4.6.1.1). Catalysed by adenylate cyclase: VFPPC_09189.
- dATP <=> dADP. dATP + Pyruvate <=> dADP + Phosphoenolpyruvate (R01138, EC 2.7.1.40). Catalysed by pyruvate kinase: VFPPC_09763.
- dADP <=> dAMP. ATP + dAMP <=> ADP + dADP (R01547, EC 2.7.4.3). Catalysed by adenylate kinase: VFPPC_12997.
- dAMP <=> Deoxyadenosine. dAMP + H2O <=> Deoxyadenosine + Orthophosphate (R02088, EC 3.1.3.5, 3.1.3.89). Catalysed by 5'/3'-nucleotidase: VFPPC_05350; 5'-deoxynucleotidase: VFPPC_07631.
- Deoxyadenosine <=> Deoxyinosine. Deoxyadenosine + H2O <=> Deoxyinosine + Ammonia (R02556, EC 3.5.4.4). Catalysed by adenosine deaminase: VFPPC_01360, VFPPC_16003; adenosine deaminase CECR1: VFPPC_01741, VFPPC_07296.
- Sulfite <=> Sulfate. Sulfite + Oxygen + H2O <=> Sulfate + Hydrogen peroxide (R00533, EC 1.8.3.1). Catalysed by sulfite oxidase: VFPPC_09307, VFPPC_09746.
- Hydrogen sulfide <=> S-Sulfanylglutathione. Hydrogen sulfide + Glutathione + Quinone <=> S-Sulfanylglutathione + Hydroquinone (R11929, EC 1.8.5.8). Catalysed by eukaryotic sulfide quinone oxidoreductase: VFPPC_10890.
- 1-(5'-Phosphoribosyl)-5-amino-4-imidazolecarboxamide <=> 5-Amino-4-imidazolecarboxyamide. 1-(5'-Phosphoribosyl)-5-amino-4-imidazolecarboxamide + Diphosphate <=> 5-Amino-4-imidazolecarboxyamide + 5-Phospho-alpha-D-ribose 1-diphosphate (R04378, EC 2.4.2.7). Catalysed by adenine phosphoribosyltransferase: VFPPC_04622.
- Hypoxanthine <=> Adenine. Adenine + H2O <=> Hypoxanthine + Ammonia (R01244, EC 3.5.4.2). Catalysed by adenine deaminase: VFPPC_02099.
- Dimethylallyl diphosphate <=> tRNA containing 6-isopentenyladenosine. Dimethylallyl diphosphate + tRNA adenine <=> Diphosphate + tRNA containing 6-isopentenyladenosine (R01122, EC 2.5.1.75). Catalysed by tRNA dimethylallyltransferase: VFPPC_06422.
- 3-Methyl-2-oxobutanoic acid <=> [Dihydrolipoyllysine-residue (2-methylpropanoyl)transferase] S-(2-methylpropanoyl)dihydrolipoyllysine. 3-Methyl-2-oxobutanoic acid + Enzyme N6-(lipoyl)lysine <=> [Dihydrolipoyllysine-residue (2-methylpropanoyl)transferase] S-(2-methylpropanoyl)dihydrolipoyllysine + CO2 (R01701, EC 1.2.4.4). Catalysed by 2-oxoisovalerate dehydrogenase E1 component subunit alpha: VFPPC_01717; 2-oxoisovalerate dehydrogenase E1 component subunit beta: VFPPC_01477.
- 2-Oxobutanoate <=> 2-(alpha-Hydroxypropyl)thiamine diphosphate. 2-Oxobutanoate + Thiamin diphosphate <=> 2-(alpha-Hydroxypropyl)thiamine diphosphate + CO2 (R10996, EC 1.2.4.4). Catalysed by 2-oxoisovalerate dehydrogenase E1 component subunit alpha: VFPPC_01717; 2-oxoisovalerate dehydrogenase E1 component subunit beta: VFPPC_01477.
- 2-(alpha-Hydroxypropyl)thiamine diphosphate <=> Enzyme N6-(S-propyldihydrolipoyl)lysine. 2-(alpha-Hydroxypropyl)thiamine diphosphate + Enzyme N6-(lipoyl)lysine <=> Enzyme N6-(S-propyldihydrolipoyl)lysine + Thiamin diphosphate (R10997, EC 1.2.4.4). Catalysed by 2-oxoisovalerate dehydrogenase E1 component subunit alpha: VFPPC_01717; 2-oxoisovalerate dehydrogenase E1 component subunit beta: VFPPC_01477.
- (S)-3-Methyl-2-oxopentanoic acid <=> [Dihydrolipoyllysine-residue (2-methylpropanoyl)transferase] S-(2-methylbutanoyl)dihydrolipoyllysine. (S)-3-Methyl-2-oxopentanoic acid + Enzyme N6-(lipoyl)lysine <=> [Dihydrolipoyllysine-residue (2-methylpropanoyl)transferase] S-(2-methylbutanoyl)dihydrolipoyllysine + CO2 (R04225, EC 1.2.4.4). Catalysed by 2-oxoisovalerate dehydrogenase E1 component subunit alpha: VFPPC_01717; 2-oxoisovalerate dehydrogenase E1 component subunit beta: VFPPC_01477.
- (S)-2-Methylbutanoyl-CoA <=> [Dihydrolipoyllysine-residue (2-methylpropanoyl)transferase] S-(2-methylbutanoyl)dihydrolipoyllysine. (S)-2-Methylbutanoyl-CoA + Enzyme N6-(dihydrolipoyl)lysine <=> CoA + [Dihydrolipoyllysine-residue (2-methylpropanoyl)transferase] S-(2-methylbutanoyl)dihydrolipoyllysine (R03174, EC 2.3.1.168). Catalysed by 2-oxoisovalerate dehydrogenase E2 component (dihydrolipoyl transacylase): VFPPC_00562.
- D-Fructose <=> D-Fructose 6-phosphate. ATP + D-Fructose <=> ADP + D-Fructose 6-phosphate (R00760, EC 2.7.1.1). Catalysed by hexokinase: VFPPC_01459, VFPPC_08523, VFPPC_10849, VFPPC_14971, VFPPC_15123.
- D-Fructose <=> D-Fructose 1-phosphate. ATP + D-Fructose <=> ADP + D-Fructose 1-phosphate (R00866, EC 2.7.1.3). Catalysed by ketohexokinase: VFPPC_09892.
- D-Fructose 1-phosphate <=> Glycerone phosphate. D-Fructose 1-phosphate <=> Glycerone phosphate + D-Glyceraldehyde (R02568, EC 4.1.2.13). Catalysed by fructose-bisphosphate aldolase, class II: VFPPC_05083, VFPPC_05459, VFPPC_08314.
- alpha-D-Glucose <=> beta-D-Glucose (R01602, EC 5.1.3.3). Catalysed by aldose 1-epimerase: VFPPC_01857, VFPPC_14332.
- beta-D-Glucose <=> beta-D-Glucose 6-phosphate. ATP + beta-D-Glucose <=> ADP + beta-D-Glucose 6-phosphate (R01600, EC 2.7.1.1). Catalysed by hexokinase: VFPPC_01459, VFPPC_08523, VFPPC_10849, VFPPC_14971, VFPPC_15123.
- alpha-D-Glucose <=> Dextrin. Dextrin + H2O <=> D-Glucose + Dextrin (R01791, EC 3.2.1.10, 3.2.1.3). Catalysed by glucoamylase: VFPPC_03620; oligo-1,6-glucosidase: VFPPC_03911, VFPPC_06631.
- CTP <=> CMP. CTP + H2O <=> CMP + Diphosphate (R00515, EC 3.6.1.-). Catalysed by nucleoside triphosphate pyrophosphatase: VFPPC_08953.
- CMP <=> Cytidine. CMP + H2O <=> Cytidine + Orthophosphate (R00511, EC 3.1.3.5). Catalysed by 5'/3'-nucleotidase: VFPPC_05350.
- Cytidine <=> Uridine. Cytidine + H2O <=> Uridine + Ammonia (R01878, EC 3.5.4.5). Catalysed by cytidine deaminase: VFPPC_12750.
- Uridine <=> Uracil. Uridine + H2O <=> Uracil + D-Ribose (R01080, EC 3.2.2.3). Catalysed by uridine nucleosidase: VFPPC_00581.
- Malonate <=> Malonyl-CoA. ATP + Malonate + CoA <=> AMP + Diphosphate + Malonyl-CoA (R12300, EC 6.2.1.76, 6.2.1.-). Catalysed by malonyl-CoA/methylmalonyl-CoA synthetase: VFPPC_06377, VFPPC_07586, VFPPC_08905.
- Uracil <=> Pseudouridine 5'-phosphate. Uracil + D-Ribose 5-phosphate <=> Pseudouridine 5'-phosphate + H2O (R01055, EC 4.2.1.70). Catalysed by pseudouridylate synthase / pseudouridine kinase: VFPPC_00379.
- CMP <=> Cytidine. ATP + Cytidine <=> ADP + CMP (R00513, EC 2.7.1.48). Catalysed by uridine kinase: VFPPC_07121.
- CMP <=> Cytidine. UTP + Cytidine <=> UDP + CMP (R00516). Catalysed by uridine kinase: VFPPC_07121.
- CMP <=> Cytidine. GTP + Cytidine <=> GDP + CMP (R00517, EC 2.7.1.48). Catalysed by uridine kinase: VFPPC_07121.
- CMP <=> Cytidine. dATP + Cytidine <=> dADP + CMP (R01548). Catalysed by uridine kinase: VFPPC_07121.
- CMP <=> Cytidine. dGTP + Cytidine <=> dGDP + CMP (R02091). Catalysed by uridine kinase: VFPPC_07121.
- CMP <=> Cytidine. dCTP + Cytidine <=> dCDP + CMP (R02371). Catalysed by uridine kinase: VFPPC_07121.
- CMP <=> Cytidine. dUTP + Cytidine <=> dUDP + CMP (R02372). Catalysed by uridine kinase: VFPPC_07121.
- CDP <=> CMP. ATP + CMP <=> ADP + CDP (R00512, EC 2.7.4.14). Catalysed by UMP-CMP kinase: VFPPC_03046.
- dUDP <=> dUMP. ATP + dUMP <=> ADP + dUDP (R02098, EC 2.7.4.9). Catalysed by dTMP kinase: VFPPC_16342.
- dUMP <=> dCMP. dCMP + H2O <=> dUMP + Ammonia (R01663, EC 3.5.4.12). Catalysed by dCMP deaminase: VFPPC_09547.
- L-Lysine <=> (3S)-3,6-Diaminohexanoate (R00461, EC 5.4.3.2). Catalysed by lysine 2,3-aminomutase: VFPPC_12686.
- D-Proline <=> 1-Pyrroline-2-carboxylate. D-Proline + Oxygen <=> 1-Pyrroline-2-carboxylate + Hydrogen peroxide (R02894, EC 1.4.3.3). Catalysed by D-amino-acid oxidase: VFPPC_01345, VFPPC_04858, VFPPC_09277.
- Cadaverine <=> 5-Aminopentanal. Cadaverine + H2O + Oxygen <=> 5-Aminopentanal + Ammonia + Hydrogen peroxide (R06740, EC 1.4.3.21). Catalysed by primary-amine oxidase: VFPPC_05198, VFPPC_09676, VFPPC_10119, VFPPC_10141, VFPPC_10828, VFPPC_14646, VFPPC_16280, VFPPC_17631.
- (S)-2,3,4,5-Tetrahydropyridine-2-carboxylate <=> L-Pipecolate. L-Pipecolate + Oxygen <=> (S)-2,3,4,5-Tetrahydropyridine-2-carboxylate + Hydrogen peroxide (R02204, EC 1.5.3.7). Catalysed by sarcosine oxidase / L-pipecolate oxidase: VFPPC_01404, VFPPC_01439, VFPPC_06597, VFPPC_10777, VFPPC_11147, VFPPC_14816, VFPPC_15035.
- D-Serine <=> Pyruvate. D-Serine <=> Pyruvate + Ammonia (R00221, EC 4.3.1.18). Catalysed by D-serine ammonia-lyase: VFPPC_01336.
- L-Serine <=> Dehydroalanine. L-Serine <=> Dehydroalanine + H2O (R00590, EC 4.3.1.17). Catalysed by L-serine/L-threonine ammonia-lyase: VFPPC_05577, VFPPC_06682.
- L-Serine <=> L-Cysteine. L-Serine + Hydrogen sulfide <=> L-Cysteine + H2O (R00891, EC 4.2.1.22). Catalysed by cystathionine beta-synthase: VFPPC_02166.
- L-Serine <=> 5,10-Methylenetetrahydromethanopterin. L-Serine + 5,6,7,8-Tetrahydromethanopterin <=> 5,10-Methylenetetrahydromethanopterin + Glycine + H2O (R09099, EC 2.1.2.1). Catalysed by glycine hydroxymethyltransferase: VFPPC_07465, VFPPC_16041.
- UDP-N-acetyl-alpha-D-glucosamine <=> Chitin. UDP-N-acetyl-alpha-D-glucosamine + Chitin <=> UDP + Chitin (R02335, EC 2.4.1.16). Catalysed by chitin synthase: VFPPC_03538, VFPPC_03548, VFPPC_03550, VFPPC_05572, VFPPC_07127, VFPPC_07404, VFPPC_09422.
- Chitin <=> N-Acetyl-D-glucosamine. Chitin + H2O <=> N-Acetyl-D-glucosamine + Chitin (R01206, EC 3.2.1.14, 3.2.1.231). Catalysed by chitinase: VFPPC_00654, VFPPC_01099, VFPPC_03688, VFPPC_04339, VFPPC_07129, VFPPC_08290, VFPPC_08586, VFPPC_09705, VFPPC_09939, VFPPC_10961, VFPPC_11967; exo-chitodextrinase (reducing end): VFPPC_09741.
- Chitosan <=> D-Glucosaminide. Chitosan + H2O <=> D-Glucosaminide + Chitosan (R02833, EC 3.2.1.132). Catalysed by chitosanase: VFPPC_04204, VFPPC_14824, VFPPC_14853, VFPPC_15936.
- Chitin <=> Chitobiose. Chitin + H2O <=> Chitobiose + Chitin (R02334, EC 3.2.1.14). Catalysed by chitinase: VFPPC_00654, VFPPC_01099, VFPPC_03688, VFPPC_04339, VFPPC_07129, VFPPC_08290, VFPPC_08586, VFPPC_09705, VFPPC_09939, VFPPC_10961, VFPPC_11967.
- Chitobiose <=> N-Acetyl-D-glucosamine. Chitobiose + H2O <=> 2 N-Acetyl-D-glucosamine (R00022, EC 3.2.1.52). Catalysed by beta-N-acetylhexosaminidase: VFPPC_01461, VFPPC_05280; hexosaminidase: VFPPC_00047, VFPPC_04717, VFPPC_04881, VFPPC_05312, VFPPC_05351, VFPPC_06426, VFPPC_10995, VFPPC_11248, VFPPC_12265.
- Uroporphyrinogen I <=> Coproporphyrinogen I. Uroporphyrinogen I <=> Coproporphyrinogen I + 4 CO2 (R04972, EC 4.1.1.37). Catalysed by uroporphyrinogen decarboxylase: VFPPC_05481.
- Heme <=> Cytochrome c. Cytochrome c <=> Apocytochrome c + Heme (R02480, EC 4.4.1.17). Catalysed by cytochrome c heme-lyase: VFPPC_03328, VFPPC_13064.
- Heme <=> Heme O. Heme + H2O + trans,trans-Farnesyl diphosphate <=> Heme O + Diphosphate (R07411, EC 2.5.1.141). Catalysed by heme o synthase: VFPPC_09731.
- Heme O <=> Heme A. Heme O + H2O + 2 Acceptor <=> Heme A + 2 Reduced acceptor (R07412, EC 1.17.99.9). Catalysed by heme a synthase: VFPPC_15381.
- L-Proline <=> Hydroxyproline. L-Proline + 2-Oxoglutarate + Oxygen <=> Hydroxyproline + Succinate + CO2 (R01252, EC 1.14.11.2). Catalysed by prolyl 4-hydroxylase: VFPPC_01007, VFPPC_15697.
- Hydroxyproline <=> L-1-Pyrroline-3-hydroxy-5-carboxylate. Hydroxyproline + NAD+ <=> L-1-Pyrroline-3-hydroxy-5-carboxylate + NADH + H+ (R03291, EC 1.5.1.2). Catalysed by pyrroline-5-carboxylate reductase: VFPPC_02722, VFPPC_14817.
- Hydroxyproline <=> L-1-Pyrroline-3-hydroxy-5-carboxylate. Hydroxyproline + NADP+ <=> L-1-Pyrroline-3-hydroxy-5-carboxylate + NADPH + H+ (R03293, EC 1.5.1.2). Catalysed by pyrroline-5-carboxylate reductase: VFPPC_02722, VFPPC_14817.
- alpha-D-Ribose 1-phosphate <=> D-Ribose 5-phosphate (R01057, EC 5.4.2.2). Catalysed by phosphoglucomutase: VFPPC_15095.
- UMP <=> UTP. UTP + H2O <=> UMP + Diphosphate (R00662, EC 3.6.1.-). Catalysed by nucleoside triphosphate pyrophosphatase: VFPPC_08953.
- UMP <=> Uridine. UMP + H2O <=> Uridine + Orthophosphate (R00963, EC 3.1.3.5). Catalysed by 5'/3'-nucleotidase: VFPPC_05350.
- UMP <=> Uracil. UMP + Diphosphate <=> Uracil + 5-Phospho-alpha-D-ribose 1-diphosphate (R00966, EC 2.4.2.9). Catalysed by uracil phosphoribosyltransferase: VFPPC_04520, VFPPC_14113.
- UMP <=> Uridine. UTP + Uridine <=> UDP + UMP (R00967). Catalysed by uridine kinase: VFPPC_07121.
- UMP <=> Uridine. GTP + Uridine <=> GDP + UMP (R00968, EC 2.7.1.48). Catalysed by uridine kinase: VFPPC_07121.
- UMP <=> Uridine. ITP + Uridine <=> IDP + UMP (R00970). Catalysed by uridine kinase: VFPPC_07121.
- UMP <=> Uridine. dGTP + Uridine <=> dGDP + UMP (R01880). Catalysed by uridine kinase: VFPPC_07121.
- UMP <=> Uridine. dTTP + Uridine <=> dTDP + UMP (R02097). Catalysed by uridine kinase: VFPPC_07121.
- UMP <=> Uridine. dCTP + Uridine <=> dCDP + UMP (R02327). Catalysed by uridine kinase: VFPPC_07121.
- UMP <=> Uridine. dUTP + Uridine <=> dUDP + UMP (R02332). Catalysed by uridine kinase: VFPPC_07121.
- Riboflavin <=> FMN. FMN + H2O <=> Riboflavin + Orthophosphate (R00548, EC 3.1.3.2). Catalysed by acid phosphatase: VFPPC_04443, VFPPC_05581, VFPPC_09688; low molecular weight phosphotyrosine protein phosphatase: VFPPC_14596.
- Thiamin diphosphate <=> Thiamin triphosphate. Thiamin diphosphate + ADP <=> Thiamin triphosphate + AMP (R11319, EC 2.7.4.3). Catalysed by adenylate kinase: VFPPC_12997.
- 1-Phosphatidyl-D-myo-inositol <=> Inositol 1-phosphate. 1-Phosphatidyl-D-myo-inositol + H2O <=> Inositol 1-phosphate + 1,2-Diacyl-sn-glycerol (R03332, EC 3.1.4.11, 3.1.4.3, 4.6.1.13). Catalysed by phospholipase C: VFPPC_06723, VFPPC_08567, VFPPC_09934, VFPPC_10193; 1-phosphatidylinositol phosphodiesterase: VFPPC_00326, VFPPC_06941, VFPPC_07676; phosphatidylinositol phospholipase C, delta: VFPPC_03646, VFPPC_06164.
- Inositol 1-phosphate <=> myo-Inositol. Inositol 1-phosphate + H2O <=> myo-Inositol + Orthophosphate (R01185, EC 3.1.3.25). Catalysed by myo-inositol-1(or 4)-monophosphatase: VFPPC_15667, VFPPC_16839.
- myo-Inositol <=> 2,4,6/3,5-Pentahydroxycyclohexanone. myo-Inositol + NAD+ <=> 2,4,6/3,5-Pentahydroxycyclohexanone + NADH + H+ (R01183, EC 1.1.1.18). Catalysed by myo-inositol 2-dehydrogenase / D-chiro-inositol 1-dehydrogenase: VFPPC_01240, VFPPC_06104.
- myo-Inositol + CDP-diacylglycerol <=> 1-Phosphatidyl-D-myo-inositol. CDP-diacylglycerol + myo-Inositol <=> CMP + 1-Phosphatidyl-D-myo-inositol (R01802, EC 2.7.8.11). Catalysed by CDP-diacylglycerol--inositol 3-phosphatidyltransferase: VFPPC_00861.
- 1-Phosphatidyl-D-myo-inositol <=> 1-Phosphatidyl-1D-myo-inositol 3-phosphate. ATP + 1-Phosphatidyl-D-myo-inositol <=> ADP + 1-Phosphatidyl-1D-myo-inositol 3-phosphate (R03362, EC 2.7.1.137). Catalysed by phosphatidylinositol 3-kinase: VFPPC_04678.
- 1-Phosphatidyl-1D-myo-inositol 4-phosphate <=> 1-Phosphatidyl-D-myo-inositol 4,5-bisphosphate. 1-Phosphatidyl-D-myo-inositol 4,5-bisphosphate + H2O <=> 1-Phosphatidyl-1D-myo-inositol 4-phosphate + Orthophosphate (R04404, EC 3.1.3.36). Catalysed by inositol polyphosphate 5-phosphatase INPP5B/F: VFPPC_07839; synaptojanin: VFPPC_09221.
- (GlcN)1 (Ino(acyl)-P)1 (Man)4 (EtN)1 (P)1 <=> (GlcN)1 (Ino(acyl)-P)1 (Man)4 (EtN)2 (P)2. Phosphatidylethanolamine + G00140 <=> 1,2-Diacyl-sn-glycerol + G00141 (R05923, EC 2.7.-.-). Catalysed by GPI ethanolamine phosphate transferase 3 subunit O: VFPPC_04277.
- Menaquinone <=> Menaquinol. Menaquinone + H+ + NADH <=> Menaquinol + NAD+ (R02964, EC 1.6.5.2). Catalysed by NAD(P)H dehydrogenase (quinone): VFPPC_01129.
- 4-Hydroxybenzoate <=> Benzoate. Benzoate + [Reduced NADPH---hemoprotein reductase] + Oxygen <=> 4-Hydroxybenzoate + [Oxidized NADPH---hemoprotein reductase] + H2O (R01295, EC 1.14.14.92). Catalysed by benzoate 4-monooxygenase: VFPPC_03315.
- 2-Polyprenyl-6-methoxyphenol <=> 2-Polyprenyl-6-methoxy-1,4-benzoquinone. 2-Polyprenyl-6-methoxyphenol + Oxygen <=> 2-Polyprenyl-6-methoxy-1,4-benzoquinone + H2O (R08773, EC 1.14.13.-). Catalysed by 4-hydroxy-3-polyprenylbenzoate 5-hydroxylase / 2-methoxy-6-polyprenylphenol 4-hydroxylase: VFPPC_00277.
- 2-Polyprenyl-6-methoxy-1,4-benzoquinone <=> 2-Polyprenyl-3-methyl-6-methoxy-1,4-benzoquinone. 2-Polyprenyl-6-methoxy-1,4-benzoquinone + S-Adenosyl-L-methionine <=> 2-Polyprenyl-3-methyl-6-methoxy-1,4-benzoquinone + S-Adenosyl-L-homocysteine (R08774). Catalysed by 2-methoxy-6-polyprenyl-1,4-benzoquinol methylase: VFPPC_13141.
- L-Homocysteine <=> L-Methionine. S-Methyl-L-methionine + L-Homocysteine <=> 2 L-Methionine (R11063, EC 2.1.1.10). Catalysed by homocysteine S-methyltransferase: VFPPC_10016.
- Sucrose <=> D-Glucose + D-Fructose. Sucrose + H2O <=> D-Fructose + D-Glucose (R00801, EC 3.2.1.10, 3.2.1.20, 3.2.1.26). Catalysed by oligo-1,6-glucosidase: VFPPC_03911, VFPPC_06631; alpha-glucosidase: VFPPC_08042, VFPPC_09190, VFPPC_10701; beta-fructofuranosidase: VFPPC_05597, VFPPC_07128.
- alpha,alpha-Trehalose <=> D-Glucose. alpha,alpha-Trehalose + H2O <=> 2 D-Glucose (R00010, EC 3.2.1.28). Catalysed by alpha,alpha-trehalase: VFPPC_04225, VFPPC_15072; alpha,alpha-trehalase: VFPPC_00049.
- UDP-glucose <=> alpha,alpha'-Trehalose 6-phosphate. UDP-glucose + alpha-D-Glucose 6-phosphate <=> UDP + alpha,alpha'-Trehalose 6-phosphate (R02737, EC 2.4.1.15). Catalysed by trehalose 6-phosphate synthase: VFPPC_07967; trehalose 6-phosphate synthase/phosphatase: VFPPC_00599, VFPPC_04052, VFPPC_11751.
- alpha,alpha'-Trehalose 6-phosphate <=> alpha,alpha-Trehalose. alpha,alpha'-Trehalose 6-phosphate + H2O <=> alpha,alpha-Trehalose + Orthophosphate (R02778, EC 3.1.3.12). Catalysed by trehalose 6-phosphate synthase/phosphatase: VFPPC_00599, VFPPC_04052, VFPPC_11751.
- Cellulose <=> Cellobiose. Cellulose + H2O <=> Cellulose + Cellobiose (R02886, EC 3.2.1.91). Catalysed by cellulose 1,4-beta-cellobiosidase: VFPPC_12784; cellulose 1,4-beta-cellobiosidase: VFPPC_07828.
- Cellobiose <=> D-Glucose. Cellobiose + H2O <=> 2 D-Glucose (R00306, EC 3.2.1.21). Catalysed by beta-glucosidase: VFPPC_01330, VFPPC_02748; beta-glucosidase: VFPPC_02209, VFPPC_03129, VFPPC_05296, VFPPC_05336, VFPPC_06126, VFPPC_06294, VFPPC_09823, VFPPC_10716, VFPPC_12304, VFPPC_12395, VFPPC_12417, VFPPC_12470.
- Cellulose <=> Cellodextrin. Cellulose + H2O <=> Cellulose + Cellodextrin (R11307, EC 3.2.1.4). Catalysed by endoglucanase: VFPPC_00420, VFPPC_07937, VFPPC_10925, VFPPC_13643.
- Cellodextrin <=> Cellobiose. Cellodextrin + (n-2) H2O <=> (n-2) D-Glucose + Cellobiose (R02887, EC 3.2.1.21). Catalysed by beta-glucosidase: VFPPC_01330, VFPPC_02748; beta-glucosidase: VFPPC_02209, VFPPC_03129, VFPPC_05296, VFPPC_05336, VFPPC_06126, VFPPC_06294, VFPPC_09823, VFPPC_10716, VFPPC_12304, VFPPC_12395, VFPPC_12417, VFPPC_12470.
- Cellodextrin <=> Cellobiose (R11308, EC 3.2.1.4, 3.2.1.91). Catalysed by endoglucanase: VFPPC_00420, VFPPC_07937, VFPPC_10925, VFPPC_13643; cellulose 1,4-beta-cellobiosidase: VFPPC_12784; cellulose 1,4-beta-cellobiosidase: VFPPC_07828.
- UDP-glucose <=> 1,3-beta-D-Glucan. UDP-glucose + 1,3-beta-D-Glucan <=> UDP + 1,3-beta-D-Glucan (R03118, EC 2.4.1.34). Catalysed by 1,3-beta-glucan synthase: VFPPC_05738, VFPPC_08207.
- 1,3-beta-D-Glucan <=> D-Glucose. 1,3-beta-D-Glucan + H2O <=> D-Glucose + 1,3-beta-D-Glucan (R00308, EC 3.2.1.39, 3.2.1.58). Catalysed by glucan endo-1,3-beta-D-glucosidase: VFPPC_03239, VFPPC_03611; glucan 1,3-beta-glucosidase: VFPPC_01478, VFPPC_17994.
- beta-D-Glucoside <=> D-Glucose. beta-D-Glucoside + H2O <=> D-Glucose + ROH (R03527, EC 3.2.1.21). Catalysed by beta-glucosidase: VFPPC_01330, VFPPC_02748; beta-glucosidase: VFPPC_02209, VFPPC_03129, VFPPC_05296, VFPPC_05336, VFPPC_06126, VFPPC_06294, VFPPC_09823, VFPPC_10716, VFPPC_12304, VFPPC_12395, VFPPC_12417, VFPPC_12470.
- D-Glucuronolactone <=> D-Glucarate. D-Glucuronolactone + NAD+ + 2 H2O <=> D-Glucarate + NADH + H+ (R02957, EC 1.2.1.3). Catalysed by aldehyde dehydrogenase (NAD+): VFPPC_00069, VFPPC_00882, VFPPC_02061, VFPPC_02636, VFPPC_04116, VFPPC_07157, VFPPC_09723, VFPPC_13519, VFPPC_16708, VFPPC_16943.
- L-Xylulose <=> L-Arabitol. L-Arabitol + NAD+ <=> L-Xylulose + NADH + H+ (R01903, EC 1.1.1.12). Catalysed by L-arabinitol 4-dehydrogenase: VFPPC_01227, VFPPC_08438.
- O-Succinyl-L-homoserine <=> 2-Oxobutanoate. O-Succinyl-L-homoserine + H2O <=> 2-Oxobutanoate + Succinate + Ammonia (R00999, EC 2.5.1.48). Catalysed by cystathionine gamma-synthase: VFPPC_03107, VFPPC_08189, VFPPC_16763.
- O-Succinyl-L-homoserine <=> L-Homocysteine. O-Succinyl-L-homoserine + Hydrogen sulfide <=> L-Homocysteine + Succinate (R01288, EC 2.5.1.48). Catalysed by cystathionine gamma-synthase: VFPPC_03107, VFPPC_08189, VFPPC_16763.
- Indole-3-acetaldehyde <=> Indole-3-acetate. Indole-3-acetaldehyde + NAD+ + H2O <=> Indole-3-acetate + NADH + H+ (R02678, EC 1.2.1.3). Catalysed by aldehyde dehydrogenase (NAD+): VFPPC_00069, VFPPC_00882, VFPPC_02061, VFPPC_02636, VFPPC_04116, VFPPC_07157, VFPPC_09723, VFPPC_13519, VFPPC_16708, VFPPC_16943.
- L-Tryptophan <=> Indolepyruvate. L-Tryptophan + H2O + Oxygen <=> Indolepyruvate + Ammonia + Hydrogen peroxide (R00677, EC 1.4.3.2). Catalysed by L-amino-acid oxidase: VFPPC_04412, VFPPC_11256.
- (Indol-3-yl)acetamide <=> Indole-3-acetate. (Indol-3-yl)acetamide + H2O <=> Indole-3-acetate + Ammonia (R03096, EC 3.5.1.4). Catalysed by amidase: VFPPC_00041, VFPPC_00203, VFPPC_00850, VFPPC_01727, VFPPC_01822, VFPPC_03795, VFPPC_03854, VFPPC_06514, VFPPC_06520, VFPPC_06966, VFPPC_07278, VFPPC_07510, VFPPC_08816, VFPPC_09152, VFPPC_10824, VFPPC_10845, VFPPC_11083, VFPPC_12390, VFPPC_13455, VFPPC_15732, VFPPC_16753.
- 3-Indoleacetonitrile <=> Indole-3-acetate. 3-Indoleacetonitrile + 2 H2O <=> Indole-3-acetate + Ammonia (R03093, EC 3.5.5.1). Catalysed by nitrilase: VFPPC_03171, VFPPC_11707.
- L-Formylkynurenine <=> Formylanthranilate. L-Formylkynurenine + H2O <=> Formylanthranilate + L-Alanine (R03936, EC 3.7.1.3). Catalysed by kynureninase: VFPPC_08815, VFPPC_11155, VFPPC_14764.
- Anthranilate <=> L-Kynurenine. L-Kynurenine + H2O <=> Anthranilate + L-Alanine (R00987, EC 3.7.1.3). Catalysed by kynureninase: VFPPC_08815, VFPPC_11155, VFPPC_14764.
- L-Kynurenine <=> 4-(2-Aminophenyl)-2,4-dioxobutanoate. L-Kynurenine + 2-Oxoglutarate <=> 4-(2-Aminophenyl)-2,4-dioxobutanoate + L-Glutamate (R01956, EC 2.6.1.7). Catalysed by kynurenine aminotransferase: VFPPC_02089.
- 3-Hydroxyanthranilate <=> Cinnavalininate. 2 3-Hydroxyanthranilate + 4 Oxygen <=> Cinnavalininate + 2 Superoxide + 2 Hydrogen peroxide + 2 H+ (R02670, EC 1.11.1.21, 1.11.1.6). Catalysed by catalase: VFPPC_02793, VFPPC_02922, VFPPC_03196, VFPPC_03636, VFPPC_09308, VFPPC_09651; catalase-peroxidase: VFPPC_00034.
- Nicotinate D-ribonucleotide <=> Nicotinate. Nicotinate D-ribonucleotide + Diphosphate + ADP + Orthophosphate <=> Nicotinate + 5-Phospho-alpha-D-ribose 1-diphosphate + ATP + H2O + H+ (R01724, EC 6.3.4.21). Catalysed by nicotinate phosphoribosyltransferase: VFPPC_08926.
- Nicotinate <=> Nicotinamide. Nicotinamide + H2O <=> Nicotinate + Ammonia (R01268, EC 3.5.1.19). Catalysed by nicotinamidase: VFPPC_08795.
- Nicotinate D-ribonucleotide <=> Deamino-NAD+. Deamino-NAD+ + H2O <=> AMP + Nicotinate D-ribonucleotide (R03004, EC 3.6.1.22). Catalysed by NAD+ diphosphatase: VFPPC_04303.
- Nicotinate D-ribonucleotide <=> Nicotinate D-ribonucleoside. Nicotinate D-ribonucleotide + H2O <=> Nicotinate D-ribonucleoside + Orthophosphate (R03346, EC 3.1.3.5, 3.1.3.-). Catalysed by 5'/3'-nucleotidase: VFPPC_05350; IMP and pyridine-specific 5'-nucleotidase: VFPPC_04580.
- Nicotinate D-ribonucleoside <=> Nicotinate. Nicotinate D-ribonucleoside + H2O <=> Nicotinate + D-Ribose (R10046, EC 3.2.2.3). Catalysed by uridine nucleosidase: VFPPC_00581.
- Nicotinate D-ribonucleotide <=> Nicotinate D-ribonucleoside. Nicotinate D-ribonucleotide + ADP <=> Nicotinate D-ribonucleoside + ATP (R03347, EC 2.7.1.173). Catalysed by nicotinamide/nicotinate riboside kinase: VFPPC_15647.
- NAD+ <=> NADP+. ATP + NAD+ <=> ADP + NADP+ (R00104, EC 2.7.1.23). Catalysed by NAD+ kinase: VFPPC_00641, VFPPC_09895.
- NAD+ <=> Nicotinamide. NAD+ + Histone N6-acetyl-L-lysine + H2O <=> Nicotinamide + Histone-L-lysine + O-Acetyl-ADP-ribose + H+ (R10633, EC 2.3.1.286). Catalysed by NAD-dependent protein deacetylase SIR2: VFPPC_00359, VFPPC_01595, VFPPC_10002; NAD-dependent protein deacetylase/lipoamidase sirtuin 4: VFPPC_17742; NAD-dependent protein deacetylase sirtuin 5: VFPPC_01627; NAD-dependent protein deacetylase sirtuin 7: VFPPC_00606.
- NAD+ <=> Nicotinamide. NAD+ + Protein N6-acetyl-L-lysine + H2O <=> Nicotinamide + Protein lysine + O-Acetyl-ADP-ribose + H+ (R10634, EC 2.3.1.286). Catalysed by NAD-dependent protein deacetylase SIR2: VFPPC_00359, VFPPC_01595, VFPPC_10002; NAD-dependent protein deacetylase/lipoamidase sirtuin 4: VFPPC_17742; NAD-dependent protein deacetylase sirtuin 5: VFPPC_01627; NAD-dependent protein deacetylase sirtuin 7: VFPPC_00606.
- NAD+ <=> NADP+. NADPH + NAD+ + H+ <=> NADP+ + NADH + H+ (R13176, EC 7.1.1.1). Catalysed by proton-translocating NAD(P)+ transhydrogenase: VFPPC_06489.
- dGDP <=> dGTP. dGTP + Pyruvate <=> dGDP + Phosphoenolpyruvate (R01858, EC 2.7.1.40). Catalysed by pyruvate kinase: VFPPC_09763.
- dGDP <=> dGMP. ATP + dGMP <=> ADP + dGDP (R02090, EC 2.7.4.8). Catalysed by guanylate kinase: VFPPC_15266.
- dCDP <=> dCMP. ATP + dCMP <=> ADP + dCDP (R01665, EC 2.7.4.14). Catalysed by UMP-CMP kinase: VFPPC_03046.
- Links Enzyme N6-(lipoyl)lysine + 4-Methyl-2-oxopentanoate and [Dihydrolipoyllysine-residue (2-methylpropanoyl)transferase] S-(3-methylbutanoyl)dihydrolipoyllysine. 4-Methyl-2-oxopentanoate + Enzyme N6-(lipoyl)lysine <=> [Dihydrolipoyllysine-residue (2-methylpropanoyl)transferase] S-(3-methylbutanoyl)dihydrolipoyllysine + CO2 (R01702, EC 1.2.4.4). Catalysed by 2-oxoisovalerate dehydrogenase E1 component subunit alpha: VFPPC_01717; 2-oxoisovalerate dehydrogenase E1 component subunit beta: VFPPC_01477.
- 1,4-beta-D-Mannan <=> D-Mannose. 1,4-beta-D-Mannan + (n-1) H2O <=> n D-Mannose (R01332, EC 3.2.1.78). Catalysed by mannan endo-1,4-beta-mannosidase: VFPPC_13528.
- Formate <=> CO2. Formate + NAD+ <=> H+ + CO2 + NADH (R00519, EC 1.17.1.9). Catalysed by formate dehydrogenase: VFPPC_05974.
- Formate <=> Oxalate. Oxalate <=> Formate + CO2 (R00522, EC 4.1.1.2). Catalysed by oxalate decarboxylase: VFPPC_01237.
- Oxalate <=> Oxalyl-CoA. ATP + Oxalate + CoA <=> AMP + Diphosphate + Oxalyl-CoA (R01558, EC 6.2.1.8). Catalysed by oxalate---CoA ligase: VFPPC_10048.
- 4-Guanidinobutanamide <=> 4-Guanidinobutanoate. 4-Guanidinobutanamide + H2O <=> 4-Guanidinobutanoate + Ammonia (R03180, EC 3.5.1.4). Catalysed by amidase: VFPPC_00041, VFPPC_00203, VFPPC_00850, VFPPC_01727, VFPPC_01822, VFPPC_03795, VFPPC_03854, VFPPC_06514, VFPPC_06520, VFPPC_06966, VFPPC_07278, VFPPC_07510, VFPPC_08816, VFPPC_09152, VFPPC_10824, VFPPC_10845, VFPPC_11083, VFPPC_12390, VFPPC_13455, VFPPC_15732, VFPPC_16753.
- D-Arginine <=> 5-Guanidino-2-oxopentanoate. D-Arginine + H2O + Oxygen <=> 5-Guanidino-2-oxopentanoate + Ammonia + Hydrogen peroxide (R02923, EC 1.4.3.3). Catalysed by D-amino-acid oxidase: VFPPC_01345, VFPPC_04858, VFPPC_09277.
- Pyridoxal phosphate <=> Pyridoxamine phosphate. Pyridoxamine phosphate + H2O + Oxygen <=> Pyridoxal phosphate + Ammonia + Hydrogen peroxide (R00277, EC 1.4.3.5). Catalysed by pyridoxamine 5'-phosphate oxidase: VFPPC_05595, VFPPC_16427.
- Pyridoxamine phosphate <=> Pyridoxamine. ATP + Pyridoxamine <=> ADP + Pyridoxamine phosphate (R02493, EC 2.7.1.35). Catalysed by pyridoxine kinase: VFPPC_00610.
- D-Gluconic acid <=> D-Glucono-1,5-lactone. D-Glucono-1,5-lactone + H2O <=> D-Gluconic acid (R01519, EC 3.1.1.17). Catalysed by gluconolactonase: VFPPC_05309.
- D-Gluconic acid <=> 6-Phospho-D-gluconate. ATP + D-Gluconic acid <=> ADP + 6-Phospho-D-gluconate (R01737, EC 2.7.1.12). Catalysed by gluconokinase: VFPPC_00561, VFPPC_10294.
- 2-Dehydro-3-deoxy-D-gluconate <=> (4S)-4,6-Dihydroxy-2,5-dioxohexanoate. 2-Dehydro-3-deoxy-D-gluconate + NAD+ <=> (4S)-4,6-Dihydroxy-2,5-dioxohexanoate + NADH + H+ (R01542, EC 1.1.1.127). Catalysed by 2-dehydro-3-deoxy-D-gluconate 5-dehydrogenase: VFPPC_06689, VFPPC_09647.
- O-Phospho-L-serine <=> L-Cysteine. O-Phospho-L-serine + Hydrogen sulfide <=> L-Cysteine + Orthophosphate (R07274, EC 2.5.1.47). Catalysed by cysteine synthase: VFPPC_02737, VFPPC_08379.
- Thiamine <=> 5-(2-Hydroxyethyl)-4-methylthiazole + 4-Amino-5-hydroxymethyl-2-methylpyrimidine. Thiamine + H2O <=> 4-Amino-5-hydroxymethyl-2-methylpyrimidine + 5-(2-Hydroxyethyl)-4-methylthiazole + H+ (R02133, EC 3.5.99.2). Catalysed by hydroxymethylpyrimidine/phosphomethylpyrimidine kinase / thiaminase: VFPPC_08238.
- 4-Amino-5-aminomethyl-2-methylpyrimidine <=> 4-Amino-5-hydroxymethyl-2-methylpyrimidine. 4-Amino-5-aminomethyl-2-methylpyrimidine + H2O <=> 4-Amino-5-hydroxymethyl-2-methylpyrimidine + Ammonia (R09993, EC 3.5.99.2). Catalysed by hydroxymethylpyrimidine/phosphomethylpyrimidine kinase / thiaminase: VFPPC_08238.
- Tryptamine <=> Indole-3-acetaldehyde. Tryptamine + H2O + Oxygen <=> Indole-3-acetaldehyde + Ammonia + Hydrogen peroxide (R02173, EC 1.4.3.4). Catalysed by monoamine oxidase: VFPPC_04894, VFPPC_05708, VFPPC_10257, VFPPC_17893.
- Androstenedione <=> 5alpha-Androstane-3,17-dione. 5alpha-Androstane-3,17-dione + NADP+ <=> Androstenedione + NADPH + H+ (R10242, EC 1.3.1.22). Catalysed by 3-oxo-5-alpha-steroid 4-dehydrogenase 1: VFPPC_13257; 3-oxo-5-alpha-steroid 4-dehydrogenase 3 / polyprenol reductase: VFPPC_02706.
- Estrone <=> Estradiol-17beta. Estradiol-17beta + NAD+ <=> Estrone + NADH + H+ (R02352, EC 1.1.1.62). Catalysed by 17beta-estradiol 17-dehydrogenase / very-long-chain 3-oxoacyl-CoA reductase: VFPPC_07644, VFPPC_08808.
- Estriol <=> 16alpha-Hydroxyestrone. Estriol + NAD+ <=> 16alpha-Hydroxyestrone + NADH + H+ (R04681, EC 1.1.1.62). Catalysed by 17beta-estradiol 17-dehydrogenase / very-long-chain 3-oxoacyl-CoA reductase: VFPPC_07644, VFPPC_08808.
- Estriol <=> 16alpha-Hydroxyestrone. Estriol + NADP+ <=> 16alpha-Hydroxyestrone + NADPH + H+ (R04682, EC 1.1.1.62). Catalysed by 17beta-estradiol 17-dehydrogenase / very-long-chain 3-oxoacyl-CoA reductase: VFPPC_07644, VFPPC_08808.
- Estrone <=> Estradiol-17beta. Estradiol-17beta + NADP+ <=> Estrone + NADPH + H+ (R02353, EC 1.1.1.62). Catalysed by 17beta-estradiol 17-dehydrogenase / very-long-chain 3-oxoacyl-CoA reductase: VFPPC_07644, VFPPC_08808.
- dTTP <=> dTMP. dTTP + H2O <=> dTMP + Diphosphate (R11323, EC 3.6.1.-). Catalysed by nucleoside triphosphate pyrophosphatase: VFPPC_08953.
- Thymidine <=> dTMP. dTMP + H2O <=> Thymidine + Orthophosphate (R01569, EC 3.1.3.5, 3.1.3.89). Catalysed by 5'/3'-nucleotidase: VFPPC_05350; 5'-deoxynucleotidase: VFPPC_07631.
- 8-Amino-7-oxononanoate <=> 7,8-Diaminononanoate. Spermidine + 8-Amino-7-oxononanoate <=> N-(3-Aminopropyl)-4-aminobutanal + 7,8-Diaminononanoate (R13517, EC 2.6.1.127). Catalysed by bifunctional dethiobiotin synthetase / spermidine---8-amino-7-oxononanoate transaminase: VFPPC_03318.
